Transport, Inner Membrane in Bacteroides thetaiotaomicron
Subsystem of KBase model GCF_001314975.1, a genome-scale metabolic model of Bacteroides thetaiotaomicron. It holds 12 reactions and 16 genes.
The model file names no subsystems; reactions are grouped by the subsystem or pathway that their identifiers have in BiGG, VMH, KEGG or MetaCyc, so a group may be only a fragment of its pathway.

1. Cob(1)alamin transport via ABC system (rxn10147_c0), EC 3.6.3.33
   H2O [cytosol] + ATP [cytosol] + Cbl [extracellular space] -> ADP [cytosol] + Phosphate [cytosol] + H+ [cytosol] + Cbl [cytosol]
   Genes: Btheta7330_RS19730 and Btheta7330_RS04570 and Btheta7330_RS20565

2. Galactitol transport via PEP:Pyr PTS (rxn05567_c0)
   Phosphoenolpyruvate [cytosol] + Dulcose [extracellular space] <-> Pyruvate [cytosol] + Galactitol 1-phosphate [cytosol]
   Genes: Btheta7330_RS19970

3. spermidine transport via ABC system (rxn05175_c0), EC 3.6.3.31
   H2O [cytosol] + ATP [cytosol] + Spermidine [extracellular space] -> ADP [cytosol] + Phosphate [cytosol] + H+ [cytosol] + Spermidine [cytosol]
   Genes: Btheta7330_RS09415 and Btheta7330_RS09410 and Btheta7330_RS09405 and Btheta7330_RS09400

4. D-xylose transport in via proton symport (rxn05671_c0)
   H+ [extracellular space] + Xylose [extracellular space] <-> H+ [cytosol] + Xylose [cytosol]
   Genes: Btheta7330_RS11725 and Btheta7330_RS14300

5. putrescine transport via ABC system (rxn05163_c0), EC 3.6.3.31
   H2O [cytosol] + ATP [cytosol] + Putrescine [extracellular space] -> ADP [cytosol] + Phosphate [cytosol] + H+ [cytosol] + Putrescine [cytosol]
   Genes: Btheta7330_RS09415 and Btheta7330_RS09410 and Btheta7330_RS09400 and Btheta7330_RS09405

6. D-glucuronate transport via proton symport, reversible (rxn05574_c0), EC 2.A.1.14.-
   H+ [extracellular space] + Glucuronate [extracellular space] <-> H+ [cytosol] + Glucuronate [cytosol]
   Genes: Btheta7330_RS19980

7. D-galacturonate transport via proton symport, reversible (rxn05673_c0), EC 2.A.1.14.-
   H+ [extracellular space] + D-Galacturonate [extracellular space] <-> H+ [cytosol] + D-Galacturonate [cytosol]
   Genes: Btheta7330_RS19980

8. Glycine betaine transport via ABC system (rxn05181_c0), EC 3.A.1.12.-
   H2O [cytosol] + ATP [cytosol] + BET [extracellular space] -> ADP [cytosol] + Phosphate [cytosol] + H+ [cytosol] + BET [cytosol]
   Genes: (Btheta7330_RS06125 and Btheta7330_RS06120 and Btheta7330_RS06130) or Btheta7330_RS06120

9. manganese transport in via proton symport (rxn05618_c0), EC 2.A.55.-.-
   Mn2+ [extracellular space] + H+ [extracellular space] -> Mn2+ [cytosol] + H+ [cytosol]
   Genes: Btheta7330_RS10395

10. Crotono-betaine ABC transport (rxn05192_c0)
   H2O [cytosol] + ATP [cytosol] + crotonobetaine [extracellular space] -> ADP [cytosol] + Phosphate [cytosol] + H+ [cytosol] + crotonobetaine [cytosol]
   Genes: Btheta7330_RS06130 and Btheta7330_RS06120 and Btheta7330_RS06125

11. L-rhamnose transport via proton symport (rxn05646_c0)
   H+ [extracellular space] + L-Rhamnose [extracellular space] <-> H+ [cytosol] + L-Rhamnose [cytosol]
   Genes: Btheta7330_RS21990

12. D-glucose transport via PEP:Pyr PTS (rxn05226_c0)
   D-Glucose [extracellular space] + Phosphoenolpyruvate [cytosol] -> Pyruvate [cytosol] + D-glucose-6-phosphate [cytosol]